2702.452 (emmamglass/bacterialvaginosis_interactions): Reactions with no subsystem
Organism: Gardnerella vaginalis
88 reactions and 42 genes.
Gene identifiers with a prefix, such as gvh:HMPREF9231_0350, appear to be sequence matches in KEGG and can belong to other species.

1. Fructokinase (rxn33497_c), EC 2.7.1.1, 2.7.1.4
   ATP + D-Fructose ⇌ D-fructose-6-phosphate + ADP + H+  (cytosol)
   Genes: gvh:HMPREF9231_0350

2. ATP:N-acetyl-D-glucosamine 1-phosphotransferase (rxn15882_c), EC 2.7.1.162
   ATP + N-Acetyl-beta-D-glucosamine ⇌ 2-acetamido-2-deoxy-1-O-phosphonato-alpha-D-glucopyranose + ADP + H+  (cytosol)
   Genes: mro:MROS_1678 or cgrn:4412665_01849

3. N-Acetylmuramoyl-Ala amidohydrolase (rxn02875_c), EC 3.5.1.28
   N-Acetylmuramoyl-Ala + H2O ⇌ N-Acetyl-D-muramoate + L-Alanine  (cytosol)
   Genes: mcu:HMPREF0573_11206 or aft:BBF96_05200 or cth:Cthe_0605 or aur:HMPREF9243_1865 or lpar:FAM21731_01288

4. aminopeptidase (ala-leu) (rxn30240_c)
   L-ala-L-leu + H2O ⇌ L-Alanine + L-Leucine  (cytosol)

5. Ornithine Ketoacid Aminotransferase (rxn38907_c), EC 2.6.1.13
   Pyruvate + Ornithine ⇌ L-Alanine + L-Glutamate5-semialdehyde  (cytosol)

6. Protein biosynthesis (protein_rxn)
   0.05 L-Histidine + 0.05 L-Tryptophan + 0.5 L-Alanine + 0.25 L-Arginine + 0.5 L-Asparagine + 0.5 L-Aspartate + 0.05 L-Cysteine + 0.25 L-Glutamine + 0.5 L-Glutamate + 0.5 Glycine + 0.5 L-Isoleucine + 0.5 L-Leucine + 0.5 L-Lysine + 0.25 L-Methionine + 0.5 L-Phenylalanine + 0.25 L-Proline + 0.5 L-Serine + 0.5 L-Threonine + 0.25 L-Tyrosine + 0.5 L-Valine + H2O + 20 ATP → Protein biosynthesis + 20 ADP + 20 Phosphate  (cytosol)

7. Biomass Reaction (biomass_GmPos)
   0.4 Protein biosynthesis + 0.15 RNA transcription + 0.05 DNA replication + 0.05 Lipid + 0.2 Cell Wall polymer + 0.2 Cofactor Pool + 20 H2O + 20 ATP → Biomass + 20 ADP + 20 Phosphate  (cytosol)

8. aminopeptidase (ala-his) (rxn30239_c)
   L-ala-L-his + H2O ⇌ L-Alanine + L-Histidine  (cytosol)

9. aminopeptidase (met-ala) (rxn30247_c)
   L-met-L-ala + H2O ⇌ L-Alanine + L-Methionine  (cytosol)

10. aminopeptidase (ala-gln) (rxn30241_c)
   L-ala-L-gln + H2O ⇌ L-Alanine + L-Glutamine  (cytosol)

11. para-aminobenzoate synthetase component II (rxn11258_c)
   L-Glutamine + Chorismate → ABEE + Pyruvate + L-Glutamate + H+  (cytosol)

12. (S)-2-Acetolactate pyruvate-lyase (carboxylating) (rxn34626_c), EC 2.2.1.6
   2-Hydroxyethyl-ThPP + Pyruvate ⇌ (2S)-2-hydroxy-2-methyl-3-oxobutanoate + TPP  (cytosol)
   Genes: gvg:HMPREF0421_20896

13. (S)-2-Aceto-2-hydroxybutanoate pyruvate-lyase (carboxylating) (rxn31792_c), EC 2.2.1.6
   2-Oxobutyrate + 2-Hydroxyethyl-ThPP ⇌ 2-Aceto-2-hydroxybutanoate + TPP  (cytosol)
   Genes: gvg:HMPREF0421_20896

14. 2-Acetolactate pyruvate-lyase (carboxylating) (rxn33391_c), EC 2.2.1.6
   Pyruvate + 2-Hydroxyethyl-ThPP ⇌ TPP + ALCTT  (cytosol)
   Genes: gvg:HMPREF0421_20896

15. Pyruvate Oxidase (2) (rxn10878_c)
   H2O + 1.5 O2 + Phosphate + Pyruvate + H+ ⇌ CO2 + 2 H2O2 + Acetylphosphate  (cytosol)

16. Acetyl-Phosphate Ammonia:Thioredoxin Disulfide Oxidoreductase(Glycine-Forming) (rxn11676_c), EC 1.21.4.2
   H2O + NH3 + Acetylphosphate + trdox ⇌ Phosphate + Glycine + H+ + trdrd  (cytosol)

17. O3-Acetyl-L-serine acetate-lyase (adding hydrogen sulfide) (rxn33241_c), EC 2.5.1.47, 2.5.1.49
   H2S2O3 + O-Acetyl-L-serine + trdrd ⇌ Acetate + H+ + Sulfite + L-Cysteine + trdox  (cytosol)
   Genes: gva:HMPREF0424_0549 or pfla:Pflav_073950

18. Citrate Oxaloacetate-Lyase (Forming Acetate From The Pro-S Carboxymethyl Group Of Citrate) (rxn00265_c), EC 4.1.3.6
   Citrate ⇌ Acetate + Oxaloacetate  (cytosol)

19. Hydrogen Sulfide Nadp Oxidoreductase (rxn31408_c)
   3 H2O + NADP + H2S ⇌ NADPH + 5 H+ + Sulfite  (cytosol)

20. biotin synthase (ala-L producing) (rxn10089_c)
   Dethiobiotin + L-Cysteine → L-Alanine + 2 H+ + BIOT  (cytosol)

21. Cofactor Pool (cofactor_rxn)
   0.005 BIOT + 0.005 PAN + 0.005 Pyridoxol + 0.005 Folate + 0.005 Nicotinamide + 0.005 ABEE + 0.005 Riboflavin + 0.005 Thiamin + 0.005 Co2+ + 0.005 Mn2+ + 0.005 Mg + 0.005 Na+ + 0.005 Ca2+ + 0.005 Fe2+ + 0.005 K+ + 0.005 Cl- + 0.005 Acetyl-CoA + 0.0005 CoA + 0.0005 FAD + 0.005 NAD + 0.005 NADH + 0.005 NADP + 0.005 NADPH + 0.005 ATP + 0.005 ADP + 0.5 Phosphate + 0.005 PPi + 0.005 GTP + 0.005 GDP → Cofactor Pool  (cytosol)

22. ATP:adenylylsulfate 3'-phosphotransferase (rxn03372_c), EC 2.7.1.25
   Adenylylselenate + ATP ⇌ 3'-Phosphoadenylylselenate + ADP + H+  (cytosol)
   Genes: pmob:HG718_01310 or rpe:RPE_1761 or gak:X907_0578 or abq:ABAZ39_06030 or azt:TSH58p_03810

23. Os03g0599800 protein (rxn21936_c), EC 5.4.99.30
   UDP-L-arabinofuranose ⇌ UDP-L-arabinose  (cytosol)
   Genes: lacy:A4V08_23345 or gvg:HMPREF0421_20414

24. Glucose 6-Phosphate Dehydrogenase (G6P-A) (rxn35355_c), EC 1.1.1.49
   6-O-phosphonato-alpha-D-glucopyranose + NADP ⇌ NADPH + H+ + 6-phospho-D-glucono-1-5-lactone  (cytosol)
   Genes: gvg:HMPREF0421_21326

25. Alpha-Amylase, Amy3, Putative / 1,4-Alpha-D-Glucan Glucanohydrolase, Putative (rxn31228_c), EC 3.2.1.1
   Starch ⇌ Dextrin  (cytosol)
   Genes: gvg:HMPREF0421_20579 or gvg:HMPREF0421_20243

26. Pled (rxn26310_c), EC 2.7.7.65
   2 GTP ⇌ cdiGMP + 2 PPi + 2 H+  (cytosol)
   Genes: mbu:Mbur_1899 or bmx:BMS_2753 or cap:CLDAP_13880 or dto:TOL2_C38020 or pcay:FRD00_28285

27. Atp:L-Selenomethione S-Adenosyltransferase (rxn03264_c), EC 2.5.1.6
   H2O + ATP + Selenomethionine ⇌ Se-Adenosylselenomethionine + Phosphate + PPi + H+  (cytosol)
   Genes: mcu:HMPREF0573_11248 or gvh:HMPREF9231_0802

28. dTDPglucose 4-epimerase (rxn32605_c), EC 5.1.3.2
   dTDPglucose ⇌ dTDP-galactose  (cytosol)
   Genes: con:TQ29_09885 or gva:HMPREF0424_1119

29. Cyanoglycoside glucohydrolase (rxn32425_c), EC 3.2.1.21
   Cyanoglycoside + H2O ⇌ Cyanohydrin + D-Glucose  (cytosol)
   Genes: now:GBF35_11770

30. B-Galactosidase (rxn29965_c), EC 3.2.1.108, 3.2.1.23
   Galactose + D-Glucose → LACT + H2O  (cytosol)
   Genes: lrs:PX52LOC_03356

31. tRNA-guanine:queuine tRNA-ribosyltransferase (rxn06485_c), EC 2.4.2.29
   Base Q + tRNA guanine ⇌ tRNA queuine + Guanine  (cytosol)
   Genes: gvh:HMPREF9231_0066

32. CTP:tRNA cytidylyltransferase (rxn16221_c), EC 2.7.7.72
   tRNA with a 3' cytidine + CTP ⇌ tRNA with a 3' CC + PPi + H+  (cytosol)
   Genes: pwo:UX70_C0001G1001

33. ATP:tRNA adenylyltransferase (rxn16223_c), EC 2.7.7.72
   tRNA with a 3' CC + ATP ⇌ tRNA with a 3' CCA end + PPi + H+  (cytosol)
   Genes: pwo:UX70_C0001G1001

34. Monocarboxylic acid amide amidohydrolase (rxn06522_c), EC 3.5.1.4
   Monocarboxylic acid amide + H2O ⇌ Carboxylic acid + NH3  (cytosol)
   Genes: lagg:B0E33_10030 or vei:Veis_0353

35. Se-Adenosylselenohomocysteine hydrolase (rxn03378_c), EC 3.3.1.1
   Se-Adenosylselenohomocysteine + H2O ⇌ Selenohomocysteine + Adenosine  (cytosol)
   Genes: gvh:HMPREF9231_1173

36. biotin carboxylase (rxn34708_c), EC 6.3.4.14
   ATP + H2CO3 + Holo-[carboxylase] ⇌ Carboxybiotin-carboxyl-carrier protein + ADP + Phosphate + H+  (cytosol)
   Genes: gvg:HMPREF0421_21230

37. R05617_c (rxn31476_c)
   14 Farnesylfarnesylgeraniol + 37 1-4-Dihydroxy-2-naphthoate ⇌ 27 CO2 + 14 PPi + 135 H+ + 47 2dmmq7  (cytosol)
   Genes: gvh:HMPREF9231_0993

38. Teichoic acid biosynthesis (teichoicacid_rxn)
   N-Acetyl-beta-D-mannosaminyl-1,4-N-acetyl-D- glucosaminyldiphosphoundecaprenol + CDPglycerol → Teichoic acid + CMP  (cytosol)

39. Gram positive cell wall biosynthesis (GmPos_cellwall)
   0.05 Teichoic acid + 1.5 generic peptidoglycan (mass) → Cell Wall polymer  (cytosol)

40. Hydrogen-sulfide:ferredoxin oxidoreductase (rxn11987_c), EC 1.8.7.1
   3 H2O + Selenide + 6 Oxidizedferredoxin ⇌ 7 H+ + Selenite + 6 Reducedferredoxin  (cytosol)

41. Hydrogen selenide:NADP+ oxidoreductase (rxn06418_c), EC 1.8.1.2
   3 H2O + 3 NADPH + Selenide ⇌ 3 NADP + 10 H+ + Selenite  (cytosol)

42. AcylCarrierProteinSynthase (rxn21132_c)
   H2O + CoA → Adenosine 3-5-bisphosphate + 2 H+ + Phosphopantetheine  (cytosol)

43. 3'(2'),5'-BISPHOSPHATE-NUCLEOTIDASE-RXN (rxn32810_c), EC 3.1.3.7
   H2O + Adenosine 3-5-bisphosphate → Phosphate + AMP  (cytosol)
   Genes: kst:KSMBR1_2007 or dal:Dalk_2742 or gvg:HMPREF0421_20492

44. aminopeptidase (pro-gly) (rxn08133_c), EC 3.4.11.2
   L-Prolinylglycine + H2O → Glycine + 2 H+ + L-Proline  (cytosol)

45. 5',5'''-P-1,P-4-tetraphosphate phosphorylase (rxn12854_c)
   ADP + GTP + H+ ⇌ H2O + Phosphate + AppppA  (cytosol)

46. Fatty acid oxidation (double bond on odd num. carbon), peroxisomal (rxn09471_c)
   6 H2O + 6 NAD + 5 O2 + 6 CoA + Tetradecenoyl-CoA ⇌ 6 NADH + 7 Acetyl-CoA + 5 H2O2 + 7 H+  (cytosol)

47. fatty acid oxidation (tetradecansoyl-CoA), peroxisomal (rxn09463_c)
   Lignoceroyl-CoA + 3 H2O + 3 NAD + 3 O2 + 3 CoA ⇌ 3 NADH + 3 Acetyl-CoA + 3 H2O2 + 3 H+ + strcoa  (cytosol)

48. stearoyl-1-acylglycerol-3-phosphate O-acyltransferase (rxn10213_c), EC 2.3.1.51
   H+ + strcoa + 1-octadecanoyl-sn-glycerol 3-phosphate ⇌ 1,2-dioctadecanoyl-sn-glycerol 3-phosphate + CoA  (cytosol)

49. cardiolipin hydrolase (periplasm, n-C18:0) (rxn08224_c)
   cardiolipin tetraoctadecanoyl + H2O ⇌ 1,2-dioctadecanoyl-sn-glycerol 3-phosphate + Phosphatidylglycerol dioctadecanoyl  (cytosol)

50. cardiolipin synthase (periplasmic, n-C18:0) (rxn08231_c)
   2 Phosphatidylglycerol dioctadecanoyl ⇌ cardiolipin tetraoctadecanoyl + Glycerol  (cytosol)

51. Lipid composition (lipid_rxn)
   0.005 Phosphatidylglycerophosphate ditetradecanoyl + 0.005 Phosphatidylglycerophosphate dihexadecanoyl + 0.005 Phosphatidylglycerol dioctadecanoyl + 0.005 Diglucosyl-1,2 dipalmitoylglycerol + 0.005 Diglucosyl-1,2 dimyristoylglycerol + 0.005 Monoglucosyl-1,2 dipalmitoylglycerol + 0.005 Monoglucosyl-1,2 dimyristoylglycerol → Lipid  (cytosol)

52. DNA replication (dna_rxn)
   dATP + 0.5 dCTP + TTP + 0.5 dGTP + 4 ATP + H2O → DNA replication + 4 ADP + 4 Phosphate + PPi  (cytosol)

53. L-Aspartate:ammonia ligase (ADP-forming) (rxn00339_c), EC 6.3.1.4
   ATP + NH3 + L-Aspartate → L-Asparagine + ADP + Phosphate + H+  (cytosol)

54. CDP-Diacylglycerol pyrophostatase (n-C14:0) (rxn08200_c), EC 3.6.1.26
   CDP-1,2-ditetradecanoylglycerol + H2O ⇌ 1,2-ditetradecanoyl-sn-glycerol 3-phosphate + CMP + H+  (cytosol)

55. 1-tetradecanoyl-sn-glycerol 3-phosphate O-acyltransferase (n-C14:0) (rxn08084_c), EC 2.3.1.51
   1-tetradecanoyl-sn-glycerol 3-phosphate + H+ + Myristoyl-ACP ⇌ 1,2-ditetradecanoyl-sn-glycerol 3-phosphate + ACP  (cytosol)

56. glycerol-3-phosphate acyltransferase (C14:0) (rxn08547_c), EC 2.3.1.15
   Glycerol-3-phosphate + Myristoyl-ACP ⇌ ACP + 1-tetradecanoyl-sn-glycerol 3-phosphate  (cytosol)

57. diacylglycerol kinase (n-C14:0) (rxn08295_c), EC 2.7.1.107
   1,2-Diacyl-sn-glycerol ditetradecanoyl + ATP ⇌ ADP + 1,2-ditetradecanoyl-sn-glycerol 3-phosphate  (cytosol)

58. RNA transcription (rna_rxn)
   0.5 CTP + 0.5 UTP + 2 ATP + 0.5 GTP + H2O → RNA transcription + 2 ADP + 2 Phosphate + PPi  (cytosol)

59. UDP-N-acetylmuramate:L-alanyl-gamma-D-glutamyl-meso-diaminopimelate-D-alanine ligase (rxn09360_c)
   L-alanine-D-glutamate-meso-2,6-diaminoheptanedioate-D-alanine + ATP + UDP-MurNAc ⇌ UDP-N-acetylmuramoyl-L-alanyl-D-gamma-glutamyl-meso-2,6-diaminopimelate-D-alanine + ADP + Phosphate + H+  (cytosol)

60. UDP-N-acetylmuramoyl-L-alanyl-D-gamma-glutamyl-meso-2,6-diaminopimelate-D-alanine L,D-carboxypeptidase (rxn09359_c)
   UDP-N-acetylmuramoyl-L-alanyl-D-gamma-glutamyl-meso-2,6-diaminopimelate-D-alanine + H2O ⇌ D-Alanine + UDP-N-acetylmuramoyl-L-alanyl-D-gamma-glutamyl-meso-2-6-diaminopimelate  (cytosol)

61. Nicotinate Nucleotide Pyrophosphate Phosphoribosyltransferase Carboxylating (rxn31437_c)
   3 Quinolinate + H+ + 5 PRPP → 6 PPi + 13 CO + 3 Nicotinate ribonucleotide  (cytosol)

62. Decaprenyl diphosphate synthase (rxn39069_c)
   7 Isopentenyldiphosphate + Farnesyldiphosphate ⇌ (E,E,E,E,E,E,E,Z,Z) Decaprenyl diphosphate + 7 PPi + 7 H+  (cytosol)

63. undecaprenyl-diphosphate synthase (rxn30323_c)
   (E,E,E,E,E,E,E,Z,Z) Decaprenyl diphosphate + Isopentenyldiphosphate ⇌ PPi + H+ + Bactoprenyl diphosphate  (cytosol)

64. Fructoselysine Kinase (rxn08532_c)
   fructoselysine + ATP ⇌ ADP + fructoselysine Phosphate  (cytosol)

65. Fructoselysine phosphate deglycase (rxn08530_c)
   fructoselysine Phosphate + H2O ⇌ L-Lysine + H+ + D-glucose-6-phosphate  (cytosol)

66. diacylglycerol kinase (n-C16:0) (rxn34879_c), EC 2.7.1.107
   1,2-Diacyl-sn-glycerol dihexadecanoyl + ATP ⇌ ADP + 1,2-dihexadecanoyl-sn-glycerol 3-phosphate  (cytosol)

67. palmitoyl-1-acylglycerol-3-phosphate O-acyltransferase (rxn10211_c), EC 2.3.1.51
   1-hexadecanoyl-sn-glycerol 3-phosphate + Palmitoyl-CoA ⇌ 1,2-dihexadecanoyl-sn-glycerol 3-phosphate + CoA  (cytosol)

68. CDP-Diacylglycerol pyrophostatase (n-C16:0) (rxn08202_c), EC 3.6.1.26
   CDP-1,2-dihexadecanoylglycerol + H2O ⇌ CMP + H+ + 1,2-dihexadecanoyl-sn-glycerol 3-phosphate  (cytosol)

69. Peptidoglycan synthesis (peptidoglycan_rxn)
   Undecaprenyl-diphospho-N-acetylmuramoyl-(N-acetylglucosamine)-L-alanyl-gamma-D-glutamyl-L-lysyl-D-alanyl-D-alanine + Undecaprenyl-diphospho-N-acetylmuramoyl--N-acetylglucosamine-L-ala-D-glu-meso-2-6-diaminopimeloyl-D-ala-D-ala + 4 ATP + H2O → generic peptidoglycan (mass) + Bactoprenyl diphosphate + 0.5 D-Alanine + 4 ADP + 4 Phosphate  (cytosol)

70. fatty-acid--CoA ligase (n-C24:0), peroxisomal (rxn09446_c)
   tetracosanoate + ATP + CoA → Lignoceroyl-CoA + PPi + AMP + H+  (cytosol)

71. Glycerol-3-Phosphate: Acyl-Coa Acyltransferase (16:0) (rxn10202_c), EC 2.3.1.15
   H+ + Glycerol-3-phosphate + Palmitoyl-CoA ⇌ CoA + 1-hexadecanoyl-sn-glycerol 3-phosphate  (cytosol)

72. (E)-Octaprenyl-Diphosphate:Isopentenyl-Diphosphate Octaprenyltranstransferase (rxn05028_c), EC 2.5.1.-, 2.5.1.84, 2.5.1.85
   Isopentenyldiphosphate + Farnesylfarnesylgeraniol → Solanesyl diphosphate + PPi + H+  (cytosol)

73. OPPSYN-RXN (rxn38904_c), EC 2.5.1.-
   Isopentenyldiphosphate + Solanesyl diphosphate → PPi + H+ + (2E,6E,10E,14E,18E,22E,26E,30E,34E)-3,7,11,15,19,23,27,31,35,39-decamethyltetraconta-2,6,10,14,18,22,26,30,34,38-decaen-1-yl diphosphate  (cytosol)

74. undecaprenyl-diphosphate synthase (rxn30322_c)
   (2E,6E,10E,14E,18E,22E,26E,30E,34E)-3,7,11,15,19,23,27,31,35,39-decamethyltetraconta-2,6,10,14,18,22,26,30,34,38-decaen-1-yl diphosphate + Isopentenyldiphosphate → PPi + H+ + Bactoprenyl diphosphate  (cytosol)

75. CTP:Sedoheptulose 7-phosphate 1-phosphotransferase (rxn01346_c), EC 2.7.1.11
   CTP + Sedoheptulose7-phosphate ⇌ H+ + CDP + Sedoheptulose 1,7-bisphosphate  (cytosol)

76. protoporphyrinogen oxidase anaerobic (rxn13893_c)
   ProtoporphyrinogenIX ⇌ 6 H+ + Protoporphyrin  (cytosol)

77. Protoporphyrinogen oxidase (rxn28460_c), EC 1.3.3.4
   3 O2 + 6 H+ + ProtoporphyrinogenIX ⇌ 6 H2O + Protoporphyrin  (cytosol)

78. Phosphatidylglycerol synthase (n-C14:0) (rxn09109_c), EC 2.7.8.5
   Glycerol-3-phosphate + CDP-1,2-ditetradecanoylglycerol ⇌ Phosphatidylglycerophosphate ditetradecanoyl + CMP  (cytosol)

79. Sodium Pump (rxn18910_c), EC 3.6.3.9, 7.2.2.l
   H2O [extracellular] + ATP [cytosol] + 2 K+ [extracellular] + 3 Na+ [extracellular] ⇌ 2 K+ [cytosol] + ADP [cytosol] + Phosphate [cytosol] + H+ [cytosol] + 3 Na+ [cytosol]

80. myristoyl-UDP-glucosyltransferase (monoglucosyl) (rxn10281_c)
   UDP-glucose + 1,2-Diacyl-sn-glycerol ditetradecanoyl ⇌ UDP + Monoglucosyl-1,2 dimyristoylglycerol  (cytosol)

81. myristoyl-UDP-glucosyltransferase (diglucosyl) (rxn10272_c)
   Monoglucosyl-1,2 dimyristoylglycerol + UDP-glucose ⇌ Diglucosyl-1,2 dimyristoylglycerol + UDP  (cytosol)

82. Phosphatidylglycerol synthase (n-C16:0) (rxn09111_c), EC 2.7.8.5
   Glycerol-3-phosphate + CDP-1,2-dihexadecanoylglycerol ⇌ Phosphatidylglycerophosphate dihexadecanoyl + CMP  (cytosol)

83. palmitoyl-UDP-glucosyltransferase (monoglucosyl) (rxn10280_c)
   UDP-glucose + 1,2-Diacyl-sn-glycerol dihexadecanoyl ⇌ UDP + Monoglucosyl-1,2 dipalmitoylglycerol  (cytosol)

84. palmitoyl-UDP-glucosyltransferase (diglucosyl) (rxn10271_c)
   Monoglucosyl-1,2 dipalmitoylglycerol + UDP-glucose ⇌ Diglucosyl-1,2 dipalmitoylglycerol + UDP  (cytosol)

85. NAD kinase (dTTP) (rxn10060_c), EC 2.7.1.23
   NAD + TTP ⇌ NADP + H+ + dTDP  (cytosol)

86. UTP:D-fructose-6-phosphate 1-phosphotransferase (rxn15065_c), EC 2.7.1.11
   UTP + 6-O-phosphonato-beta-D-fructofuranose ⇌ UDP + H+ + 1,6-di-O-phosphonato-beta-D-fructofuranose  (cytosol)

87. rxn41785_c, EC 1.17.1.11
   NAD + 2 Formate + 2 Oxidized-ferredoxins ⇌ NADH + 2 CO2 + H+ + 2 Reduced-ferredoxins  (cytosol)

88. rxn41598_c, EC 1.18.6.2
   40 H2O + 40 ATP + N2 + 12 Reduced-ferredoxins ⇌ 40 ADP + 40 Phosphate + 2 NH3 + 26 H+ + 3 H2 + 12 Oxidized-ferredoxins  (cytosol)